Pathway: Carbon fixation in photosynthetic organisms - Rhodococcus sp. PD04
KEGG pathway rhpd00710
Organism: Rhodococcus sp. PD04 (Prokaryotes > Bacteria > Actinomycetota > Rhodococcus)
Projected from a reference pathway through KEGG orthologs, so not all of it need apply to this organism.
Only part of this genome's gene assignments is listed here.
Class: Metabolism > Energy metabolism

Reductive pentose phosphate cycle (Calvin cycle) (module M00165, partly present)
Step 1: CO2 + D-Ribulose 1,5-bisphosphate => 3-Phospho-D-glycerate. Reaction R00024.
Step 2: 3-Phospho-D-glycerate => 3-Phospho-D-glyceroyl phosphate. ATP + 3-Phospho-D-glycerate <=> ADP + 3-Phospho-D-glyceroyl phosphate (R01512, EC 2.7.2.3). Catalysed by phosphoglycerate kinase: U9J23_11025.
Step 3: 3-Phospho-D-glyceroyl phosphate => D-Glyceraldehyde 3-phosphate. D-Glyceraldehyde 3-phosphate + Orthophosphate + NAD+ <=> 3-Phospho-D-glyceroyl phosphate + NADH + H+ (R01061, EC 1.2.1.12). Catalysed by glyceraldehyde 3-phosphate dehydrogenase (phosphorylating): gap (U9J23_11020), U9J23_12320.
Step 4: D-Glyceraldehyde 3-phosphate <=> Glycerone phosphate (R01015, EC 5.3.1.1). Catalysed by triosephosphate isomerase (TIM): tpiA (U9J23_11030).
Step 5: D-Glyceraldehyde 3-phosphate + Glycerone phosphate => D-Fructose 1,6-bisphosphate. D-Fructose 1,6-bisphosphate <=> Glycerone phosphate + D-Glyceraldehyde 3-phosphate (R01068, EC 4.1.2.13). Catalysed by fructose-bisphosphate aldolase, class II: fbaA (U9J23_19295).
Step 6: D-Fructose 1,6-bisphosphate => D-Fructose 6-phosphate. D-Fructose 1,6-bisphosphate + H2O <=> D-Fructose 6-phosphate + Orthophosphate (R00762, EC 3.1.3.11). Catalysed by fructose-1,6-bisphosphatase II: glpX (U9J23_05860).
Step 7: D-Fructose 6-phosphate + D-Glyceraldehyde 3-phosphate <=> D-Erythrose 4-phosphate + D-Xylulose 5-phosphate (R01067, EC 2.2.1.1). Catalysed by transketolase: tkt (U9J23_11100), U9J23_11785, U9J23_11790.
Step 8: D-Erythrose 4-phosphate + Glycerone phosphate => Sedoheptulose 1,7-bisphosphate. Sedoheptulose 1,7-bisphosphate <=> Glycerone phosphate + D-Erythrose 4-phosphate (R01829, EC 4.1.2.13). Catalysed by fructose-bisphosphate aldolase, class II: fbaA.
Step 9: From the product of step 7: D-Erythrose 4-phosphate + D-Fructose 6-phosphate => Sedoheptulose 7-phosphate + D-Glyceraldehyde 3-phosphate. Sedoheptulose 7-phosphate + D-Glyceraldehyde 3-phosphate <=> D-Erythrose 4-phosphate + D-Fructose 6-phosphate (R08575, EC 2.2.1.2). Catalysed by transaldolase: tal (U9J23_11095).
Step 10: From the product of step 8: Sedoheptulose 1,7-bisphosphate => Sedoheptulose 7-phosphate. Reaction R01845.
Step 11: Sedoheptulose 7-phosphate + D-Glyceraldehyde 3-phosphate <=> D-Ribose 5-phosphate + D-Xylulose 5-phosphate (R01641, EC 2.2.1.1). Catalysed by transketolase: tkt, U9J23_11785, U9J23_11790.
Step 12: D-Ribose 5-phosphate <=> D-Ribulose 5-phosphate (R01056, EC 5.3.1.6). Catalysed by ribose 5-phosphate isomerase B: U9J23_09090.
Step 13: From the product of step 11: D-Xylulose 5-phosphate => D-Ribulose 5-phosphate. D-Ribulose 5-phosphate <=> D-Xylulose 5-phosphate (R01529, EC 5.1.3.1). Catalysed by ribulose-phosphate 3-epimerase: rpe (U9J23_10970).
Step 14: D-Ribulose 5-phosphate => D-Ribulose 1,5-bisphosphate. Reaction R01523.

Further reactions
- Phosphoenolpyruvate => Oxaloacetate. Orthophosphate + Oxaloacetate <=> H2O + Phosphoenolpyruvate + CO2 (R00345, EC 4.1.1.31). Catalysed by phosphoenolpyruvate carboxylase: ppc (U9J23_11040).
